Threonine and Lysine Metabolism in Eubacterium sulci ATCC 35585
Subsystem of EMBL GEMs Eubacterium sulci ATCC 35585, a genome-scale metabolic model of Eubacterium sulci ATCC 35585. It holds 12 reactions and 10 genes.
The model file names no subsystems; reactions are grouped by the subsystem or pathway that their identifiers have in BiGG, VMH, KEGG or MetaCyc, so a group may be only a fragment of its pathway.

1. Aspartate kinase, EC 2.7.2.4
   L-Aspartate + ATP <-> 4-Phospho-L-aspartate + ADP  (cytosol)
   Genes: WP_034812134.1

2. L-allo-threonine dehydrogenase, EC 1.1.1.381
   L-Allo-threonine + NADP+ <-> L-2-Amino-3-oxobutanoate + H+ + NADPH  (cytosol)

3. Dihydrodipicolinate reductase (NADPH), EC 1.3.1.26
   2,3-Dihydrodipicolinate + H+ + NADPH -> NADP+ + 2,3,4,5-Tetrahydrodipicolinate  (cytosol)

4. Tetrahydrodipicolinate succinylase, EC 2.3.1.117
   H2O + Succinyl-CoA + 2,3,4,5-Tetrahydrodipicolinate -> CoA + N-Succinyl-2-L-amino-6-oxoheptanedioate  (cytosol)
   Genes: WP_081741613.1

5. Succinyldiaminopimelate transaminase, EC 2.6.1.17
   2-Oxoglutarate + N-Succinyl-LL-2,6-diaminoheptanedioate <-> L-Glutamate + N-Succinyl-2-L-amino-6-oxoheptanedioate  (cytosol)

6. Homoserine dehydrogenase (NADPH), EC 1.1.1.3
   L-Homoserine + NADP+ <-> L-Aspartate 4-semialdehyde + H+ + NADPH  (cytosol)
   Genes: WP_034811343.1

7. Homoserine kinase, EC 2.7.1.39
   ATP + L-Homoserine -> ADP + H+ + O-Phospho-L-homoserine  (cytosol)

8. Threonine synthase, EC 4.2.3.1
   H2O + O-Phospho-L-homoserine -> Phosphate + L-Threonine  (cytosol)
   Genes: WP_034811201.1 or WP_034813176.1

9. Succinyl-diaminopimelate desuccinylase, EC 3.5.1.18
   H2O + N-Succinyl-LL-2,6-diaminoheptanedioate -> LL-2,6-Diaminoheptanedioate + Succinate  (cytosol)
   Genes: WP_034812194.1 or WP_081741678.1

10. Diaminopimelate epimerase, EC 5.1.1.7
   LL-2,6-Diaminoheptanedioate <-> Meso-2,6-Diaminoheptanedioate  (cytosol)
   Genes: WP_034811162.1

11. Diaminopimelate decarboxylase, EC 4.1.1.20
   Meso-2,6-Diaminoheptanedioate + H+ -> CO2 + L-Lysine  (cytosol)
   Genes: WP_034811163.1

12. Lysine decarboxylase, EC 4.1.1.18
   H+ + L-Lysine -> 1,5-Diaminopentane + CO2  (cytosol)
   Genes: WP_081741646.1

Genes: WP_034812134.1, WP_034811163.1, WP_034811162.1, WP_034811343.1, WP_081741646.1, WP_034812194.1, WP_081741678.1, WP_081741613.1, WP_034811201.1, WP_034813176.1